One subsystem of Fusarium_graminearum_carvefungi_52biomass_shared_interface (JorgeAEP/JorgeEspejel_MasterThesis), a genome-scale metabolic model of Fusarium graminearum: 3 reactions and 2 genes.
The model file names no subsystems; reactions are grouped by the subsystem or pathway that their identifiers have in BiGG, VMH, KEGG or MetaCyc, so a group may be only a fragment of its pathway.

reaction | equation | compartment | EC | gene rule | PMID
Formamide amidohydrolase (3.5.1.49) | formamide + H2O => formate + ammonium | cytosol | 3.5.1.49 | XP_011328755.1 | -
alpha-Aminopropiononitrile aminohydrolase (3.5.5.1) | alpha-aminopropionitrile + 2 H2O + H+ => L-alanine zwitterion + ammonium | cytosol | 3.5.5.1 | FGSG_01698 | -
gamma-Amino-gamma-cyanobutanoate aminohydrolase (3.5.5.1) | gamma-amino-gamma-cyanobutanoate + 2 H2O => L-glutamate + ammonium | cytosol | 3.5.5.1 | FGSG_01698 | -

Subsystem: Cyanoamino acid metabolism